One subsystem of CL_bin_4_pep (JianfengLiu1/Biohydrogen_GEMs_iMeta), a genome-scale metabolic model of an organism or community that the file does not name: 11 reactions and 4 genes.
The model file names no subsystems; reactions are grouped by the subsystem or pathway that their identifiers have in BiGG, VMH, KEGG or MetaCyc, so a group may be only a fragment of its pathway.

1. N-Acetylneuraminate pyruvate-lyase, EC 2.5.1.56
   N-Acetyl-D-mannosamine + H2O + Phosphoenolpyruvate <=> N-Acetylneuraminate + Phosphate  (cytosol)
   Rhea 19273, 19274; KEGG R01804; MetaNetX MNXR95297

2. Murein polymerizing transglycosylase
   2 Undecaprenyl-diphospho-N-acetylmuramoyl-(N-acetylglucosamine)-L-ala-D-glu-meso-2,6-diaminopimeloyl-D-ala-D-ala [cytosol] => 2 H+ [cytosol] + Two linked disacharide pentapeptide murein units (uncrosslinked, middle of chain) [periplasm] + 2 Undecaprenyl diphosphate [cytosol]
   Genes: CL_bin_4_GM000949 or CL_bin_4_GM001357
   MetaNetX MNXR143249

3. Murein crosslinking transpeptidase 1A:(A2pm->D-ala) (periplasm)
   Two linked disacharide pentapeptide murein units (uncrosslinked, middle of chain) => D-Alanine + Two disacharide linked murein units, pentapeptide crosslinked tetrapeptide (A2pm->D-ala) (middle of chain)  (periplasm)
   Genes: CL_bin_4_GM001928
   MetaNetX MNXR101426

4. Murein D,D-carboxypeptidase (murein5px4p) (periplasm), EC 3.4.16.4
   H2O + Two disacharide linked murein units, pentapeptide crosslinked tetrapeptide (A2pm->D-ala) (middle of chain) => D-Alanine + Two disacharide linked murein units, tetrapeptide corsslinked tetrapeptide (A2pm->D-ala) (middle of chain)  (periplasm)
   Genes: CL_bin_4_GM002005
   MetaNetX MNXR143206

5. Murein crosslinking transpeptidase 1B:(A2pm->A2pm) (periplasm)
   Two linked disacharide pentapeptide murein units (uncrosslinked, middle of chain) => D-Alanyl-D-alanine + Two disacharide linked murein units, pentapeptide corsslinked tripeptide (A2pm->A2pm) (middle of chain)  (periplasm)
   Genes: CL_bin_4_GM001928
   MetaNetX MNXR143204

6. Murein L,D-carboxypeptidase (murein5px3p) (periplasm), EC 3.4.17.13
   H2O + Two disacharide linked murein units, pentapeptide corsslinked tripeptide (A2pm->A2pm) (middle of chain) => D-Alanyl-D-alanine + Two disacharide linked murein units, tripeptide crosslinked tripeptide (A2pm->A2pm) (middle of chain)  (periplasm)
   MetaNetX MNXR143241

7. Murein D,D-carboxypeptidase (murein5p5p) (periplasm), EC 3.4.16.4
   H2O + Two linked disacharide pentapeptide murein units (uncrosslinked, middle of chain) => D-Alanine + Two linked disacharide pentapeptide and tetrapeptide murein units (uncrosslinked, middle of chain)  (periplasm)
   Genes: CL_bin_4_GM002005
   MetaNetX MNXR101431

8. Murein D,D-carboxypeptidase (murein5p4p) (periplasm), EC 3.4.16.4
   H2O + Two linked disacharide pentapeptide and tetrapeptide murein units (uncrosslinked, middle of chain) => D-Alanine + Two linked disacharide tetrapeptide murein units (uncrosslinked, middle of chain)  (periplasm)
   Genes: CL_bin_4_GM002005
   MetaNetX MNXR143208

9. Murein polymerizing transglycosylase 2 (three linked units)
   Two linked disacharide pentapeptide murein units (uncrosslinked, middle of chain) [periplasm] + Undecaprenyl-diphospho-N-acetylmuramoyl-(N-acetylglucosamine)-L-ala-D-glu-meso-2,6-diaminopimeloyl-D-ala-D-ala [cytosol] => H+ [cytosol] + Three linked disacharide pentapeptide murein units (uncrosslinked, middle of chain) [periplasm] + Undecaprenyl diphosphate [cytosol]
   Genes: CL_bin_4_GM001357
   MetaNetX MNXR143250

10. Murein crosslinking transpeptidase 1A:(A2pm->D-ala) (periplasm)
   Three linked disacharide pentapeptide murein units (uncrosslinked, middle of chain) => 2 D-Alanine + Three disacharide linked murein units (pentapeptide crosslinked tetrapeptide (A2pm->D-ala) tetrapeptide corsslinked tetrapeptide (A2pm->D-ala)) (middle of chain)  (periplasm)
   Genes: CL_bin_4_GM001928
   MetaNetX MNXR143205

11. Murein D,D-carboxypeptidase (murein5px4px4p) (periplasm), EC 3.4.16.4
   H2O + Three disacharide linked murein units (pentapeptide crosslinked tetrapeptide (A2pm->D-ala) tetrapeptide corsslinked tetrapeptide (A2pm->D-ala)) (middle of chain) => D-Alanine + Three disacharide linked murein units (tetrapeptide crosslinked tetrapeptide (A2pm->D-ala) & tetrapeptide corsslinked tetrapeptide (A2pm->D-ala)) (middle of chain)  (periplasm)
   Genes: CL_bin_4_GM002005
   MetaNetX MNXR143207

Genes: CL_bin_4_GM001928, CL_bin_4_GM002005, CL_bin_4_GM000949, CL_bin_4_GM001357

Subsystem: Murein Biosynthesis